Pathway: Glutathione metabolism - Shigella flexneri 2003036
KEGG pathway sfn00480
Organism: Shigella flexneri 2003036 (Prokaryotes > Bacteria > Enterobacteria > Shigella)
Projected from a reference pathway through KEGG orthologs, so not all of it need apply to this organism.
Class: Metabolism > Metabolism of other amino acids

## Glutathione biosynthesis, glutamate => glutathione (module M00118, complete in this genome)
Step 1: L-Glutamate => gamma-L-Glutamyl-L-cysteine. ATP + L-Glutamate + L-Cysteine <=> ADP + Orthophosphate + gamma-L-Glutamyl-L-cysteine (R00894, EC 6.3.2.2). Catalysed by glutamate---cysteine ligase: SFy_3858; glutamate---cysteine ligase / carboxylate-amine ligase: SFy_0627.
Step 2: gamma-L-Glutamyl-L-cysteine => Glutathione. ATP + gamma-L-Glutamyl-L-cysteine + Glycine <=> ADP + Orthophosphate + Glutathione (R00497, EC 6.3.2.3). Catalysed by glutathione synthase: SFy_4182.

## Further reactions
  5-Oxoproline => L-Glutamate. ATP + 5-Oxoproline + 2 H2O <=> ADP + Orthophosphate + L-Glutamate (R00251, EC 3.5.2.9). Catalysed by 5-oxoprolinase (ATP-hydrolysing) subunit A: SFy_0781; 5-oxoprolinase (ATP-hydrolysing) subunit B: SFy_0786; 5-oxoprolinase (ATP-hydrolysing) subunit C: SFy_0782.
  NADPH + Glutathione disulfide => NADP+ + Glutathione. 2 Glutathione + NADP+ <=> Glutathione disulfide + NADPH + H+ (R00115, EC 1.8.1.7). Catalysed by glutathione reductase (NADPH): SFy_5018.
  Glutathione => Glutathione disulfide. Hydrogen peroxide + 2 Glutathione <=> Glutathione disulfide + 2 H2O (R00274, EC 1.11.1.9). Catalysed by glutathione peroxidase: SFy_2177.
  Glutathione => Cys-Gly + L-Glutamate. Glutathione + H2O <=> Cys-Gly + L-Glutamate (R00494, EC 3.4.19.13). Catalysed by gamma-glutamyltranspeptidase / glutathione hydrolase: SFy_4930.
  Cys-Gly => Glycine + L-Cysteine. Cys-Gly + H2O <=> L-Cysteine + Glycine (R00899, EC 3.4.11.1, 3.4.11.2, 3.4.11.23, 3.4.13.-). Catalysed by leucyl aminopeptidase: SFy_6071; aminopeptidase N: SFy_1271; dipeptidase D: SFy_0385; PepB aminopeptidase: SFy_3654.
  Glutathione + L-Amino acid => (5-L-Glutamyl)-L-amino acid + Cys-Gly. Glutathione + L-Amino acid <=> Cys-Gly + (5-L-Glutamyl)-L-amino acid (R01262, EC 2.3.2.2). Catalysed by gamma-glutamyltranspeptidase / glutathione hydrolase: SFy_4930.
  Spermidine + Glutathione => Glutathionylspermidine. ATP + Glutathione + Spermidine <=> ADP + Orthophosphate + Glutathionylspermidine (R01917, EC 6.3.1.8). Catalysed by glutathionylspermidine amidase/synthetase: SFy_4331.
  Glutathionylspermidine => Spermidine + Glutathione. Glutathionylspermidine + H2O <=> Glutathione + Spermidine (R01918, EC 3.5.1.78). Catalysed by glutathionylspermidine amidase/synthetase: SFy_4331.
  RX + Glutathione => R-S-Glutathione. RX + Glutathione <=> Halide + R-S-Glutathione (R03522, EC 2.5.1.18). Catalysed by glutathione S-transferase: SFy_1069, SFy_2373, SFy_3381.
  R-S-Glutathione => R-S-Cysteinylglycine + L-Glutamate. R-S-Glutathione + H2O <=> R-S-Cysteinylglycine + L-Glutamate (R03916, EC 2.3.2.2). Catalysed by gamma-glutamyltranspeptidase / glutathione hydrolase: SFy_4930.
  R-S-Cysteinylglycine => S-Substituted L-cysteine + Glycine. R-S-Cysteinylglycine + H2O <=> S-Substituted L-cysteine + Glycine (R04951, EC 3.4.11.1, 3.4.11.2, 3.4.11.23, 3.4.13.-). Catalysed by leucyl aminopeptidase: SFy_6071; aminopeptidase N: SFy_1271; dipeptidase D: SFy_0385; PepB aminopeptidase: SFy_3654.
  Glutathione <=> Cys-Gly + 5-Oxoproline (R11861, EC 4.3.2.7). Catalysed by glutathione-specific gamma-glutamylcyclotransferase: SFy_1765.
  NADP+ => NADPH. Isocitrate + NADP+ <=> 2-Oxoglutarate + CO2 + NADPH + H+ (R00267, EC 1.1.1.42). Catalysed by isocitrate dehydrogenase: SFy_1668.
  NADP+ => NADPH. 6-Phospho-D-gluconate + NADP+ <=> D-Ribulose 5-phosphate + CO2 + NADPH + H+ (R01528, EC 1.1.1.44). Catalysed by 6-phosphogluconate dehydrogenase: SFy_2978.
  NADP+ => NADPH. beta-D-Glucose 6-phosphate + NADP+ <=> D-Glucono-1,5-lactone 6-phosphate + NADPH + H+ (R02736, EC 1.1.1.363, 1.1.1.49). Catalysed by glucose-6-phosphate 1-dehydrogenase: SFy_2669.
  L-Ornithine => Putrescine. L-Ornithine <=> Putrescine + CO2 (R00670, EC 4.1.1.17). Catalysed by ornithine decarboxylase: SFy_0812, SFy_4217.
  Putrescine => Spermidine. S-Adenosylmethioninamine + Putrescine <=> 5'-Methylthioadenosine + Spermidine (R01920, EC 2.5.1.16). Catalysed by spermidine synthase: SFy_0154.
  Cadaverine => Aminopropylcadaverine. S-Adenosylmethioninamine + Cadaverine <=> 5'-Methylthioadenosine + Aminopropylcadaverine (R08359, EC 2.5.1.16). Catalysed by spermidine synthase: SFy_0154.

## Modules complete in this genome
  Glutathione biosynthesis, glutamate => glutathione (M00118)
